One subsystem of Cecum.out.p_ctg.gfa.seq.fa.len.circular.fa.152 (ParkinsonLab/ChickenGIT_modeling), a genome-scale metabolic model of an organism or community that the file does not name: 3 reactions and 1 gene.

1. L-Leucine:2-oxoglutarate aminotransferase, EC 2.6.1.42
   2-Oxoglutarate + L-Leucine ⇌ L-Glutamate + 4MOP  (cytosol)
   Genes: Cecum_out_p_ctg_gfa_seq_fa_len_circular__747393_748379
   KEGG R01090; MetaNetX MNXR96229

2. L-Valine:2-oxoglutarate aminotransferase, EC 2.6.1.42
   2-Oxoglutarate + L-Valine ⇌ L-Glutamate + 3-Methyl-2-oxobutanoate  (cytosol)
   Genes: Cecum_out_p_ctg_gfa_seq_fa_len_circular__747393_748379
   KEGG R01214; MetaNetX MNXR96230

3. L-Isoleucine:2-oxoglutarate aminotransferase, EC 2.6.1.42
   2-Oxoglutarate + L-Isoleucine ⇌ L-Glutamate + 3MOP  (cytosol)
   Genes: Cecum_out_p_ctg_gfa_seq_fa_len_circular__747393_748379
   KEGG R02199; MetaNetX MNXR96228

Subsystem: L-leucine degradation IV (Stickland reaction)